# Butanoate metabolism - Rhizobium sp. C104
KEGG pathway rhic00650
Organism: Rhizobium sp. C104 (Prokaryotes > Bacteria > Alphaproteobacteria > Rhizobium)
Derived from the reference map by orthology, which does not show that the pathway is active here.
Only part of this genome's gene assignments is listed here.
Class: Metabolism > Carbohydrate metabolism

## Reactions
  (R)-Malate <=> Pyruvate. (R)-Malate + NAD+ <=> Pyruvate + CO2 + NADH + H+ (R00215, EC 1.1.1.83). Catalysed by tartrate dehydrogenase/decarboxylase / D-malate dehydrogenase: MF410_34855.
  Pyruvate => (S)-2-Acetolactate. (S)-2-Acetolactate + CO2 <=> 2 Pyruvate (R00226, EC 2.2.1.6). Catalysed by acetolactate synthase I/III small subunit: ilvN (MF410_04490).
  Poly-beta-hydroxybutyrate <=> (R)-3-((R)-3-Hydroxybutanoyloxy)butanoate. Poly-beta-hydroxybutyrate + H2O <=> Poly[(R)-3-hydroxybutanoate]x + (R)-3-((R)-3-Hydroxybutanoyloxy)butanoate (R05118, EC 3.1.1.75). Catalysed by poly(3-hydroxybutyrate) depolymerase: phaZ (MF410_19365).
  Maleic acid <=> Fumarate (R01087, EC 5.2.1.1). Catalysed by maleate isomerase: eutA (MF410_29700).
